# Serine Biosynthesis and Metabolism (SMP0326139, PW331827)

Organism: Campylobacter jejuni RM1221
Category: Metabolite Pathway / Metabolic
Propagated by homology from SMP0000829

## Description
Serine biosynthesis is a major metabolic pathway in E. coli. Its end product, serine, is not only used in protein synthesis, but also as a precursor for the biosynthesis of glycine, cysteine, tryptophan, and phospholipids. In addition, it directly or indirectly serves as a source of one-carbon units for the biosynthesis of various compounds. The biosynthesis of serine starts with 3-phosphoglyceric acid being metabolized by a NAD driven D-3-phosphoglycerate dehydrogenase / α-ketoglutarate reductase resulting in the release of a NADH, a hydrogen ion and a phosphohydroxypyruvic acid. The latter compound then interacts with an L-glutamic acid through a 3-phosphoserine aminotransferase / phosphohydroxythreonine aminotransferase resulting in oxoglutaric acid and DL-D-phosphoserine. The DL-D-phosphoserine can also be imported into the cytoplasm through a phosphonate ABC transporter. The DL-D-phosphoserine is dephosphorylated by interacting with a water molecule through a phosphoserine phosphatase resulting in the release of a phosphate and an L-serine L-serine is then metabolized by being dehydrated through either a L-serine dehydratase 2 or a L-serine dehydratase 1 resulting in the release of a water molecule, a hydrogen ion and a 2-aminoacrylic acid. The latter compound is an isomer of a 2-iminopropanoate which reacts spontaneously with a water molecule and a hydrogen ion resulting in the release of Ammonium and pyruvic acid. Pyruvic acid then interacts with a coenzyme A through a NAD driven pyruvate dehydrogenase complex resulting in the release of a NADH, a carbon dioxide and an acetyl-CoA.